Organism: Escherichia coli 042
Category: Metabolic
Propagated by homology from PW002028

Description
The biosynthesis of thiamin begins with a PRPP being degraded by reacting with a water molecule and an L-glutamine through a amidophosphoribosyl transferase resulting in the release of an L-glutamate, a diphosphate and a 5-phospho-beta-d-ribosylamine(PRA). The latter compound, PRA, is further degrade through a phosphoribosylamine glycine ligase by reacting with a glycine and an ATP. This reaction results in the release of a hydrogen ion, an ADP, a phosphate and a N1-(5-phospho-beta-d-ribosyl)glycinamide(GAR). GAR can be metabolized by two different phosphoribosylglycinamide formyltransferase. GAR reacts with a N10-formyl tetrahydrofolate, in this case 10-formyl-tetrahydrofolate mono-L-glutamate, through a phosphoribosylglycinamide formyltransferase 1 resulting in the release of a hydroge ion, a tetrahydrofolate and a N2-formyl-N1-(5-phospho-Beta-D-ribosyl)glycinamide(FGAR). On the other hand, GAR can react with a formate and an ATP molecule through a phosphoribosylglycinamide formyltransferase 2 resulting in a release of a ADP, a phosphate, a hydrogen ion and a FGAR. The FGAR compound gets degraded by interacting with a water molecule, an L-glutamine and an ATP molecule thorugh a phosphoribosylformylglycinamide synthase resulting in the release of a L-glutamate, a phosphate, an ADP molecule, a hydrogen ion and a 2-(formamido)-N1-(5-phopho-Beta-D-ribosyl)acetamidine (FGAM). This compound is further degraded by reacting with an ATP molecule through a phosphoribosylformylglycinamide cyclo-ligase resulting in the release of a phosphate, an ADP, a hydrogen ion and a 5-amino-1-(5-phospho-beta-d-ribosyl)imidazole (AIR). The AIR molecule is degraded by reacting with a S-adenosyl-L-methionine through a HMP-P synthase resulting in the release of 3 hydrogen ions, a carbon monoxide, a formate molecule, L-methionine, 5'-deoxyadenosine and 4- amino-2-methyl-5-phophomethylpyrimidine (HMP-P). This resulting compound is phosphorylated thorugh a ATP driven phosphohydroxymethylpyrimidine kinase resulting in the release of an ADP and 4-amino-2-methyl-5-diphosphomethylpyrimidine (HMP-PP). The resulting compound interacts with a thiazole tautomer and 2 hydrogen ion through a Thiamine phosphate synthase resulting in the release of a pyrophosphate, a carbon dioxide molecule and Thiamin phosphate. This compound is phosphorylated through an ATP driven thiamin monophosphate kinase resulting in a release of an ADP and a thiamin diphosphate.

Pathway: Thiamine Pyrophosphate Biosynthesis (PW509614)